Pathway: Fatty acid metabolism - Paracoccus suum
KEGG pathway pars01212
Organism: Paracoccus suum (Prokaryotes > Bacteria > Alphaproteobacteria > Paracoccus)
Genes are placed on KEGG's reference pathway by orthology. The organism may not use every step.
Only part of this genome's gene assignments is listed here.
Class: Pathway map

## Fatty acid biosynthesis, elongation (module M00083, complete in this genome)
Step 1: Acetyl-[acyl-carrier protein] + Malonyl-[acyl-carrier protein] => Acetoacetyl-[acp]. Acetyl-[acyl-carrier protein] + Malonyl-[acyl-carrier protein] <=> Acetoacetyl-[acp] + CO2 + Acyl-carrier protein (R04355, EC 2.3.1.179, 2.3.1.41). Catalysed by 3-oxoacyl-[acyl-carrier-protein] synthase I: DRW48_15565; 3-oxoacyl-[acyl-carrier-protein] synthase II: fabF (DRW48_15135).
Step 2: Acetoacetyl-[acp] => (3R)-3-Hydroxybutanoyl-[acyl-carrier protein]. (3R)-3-Hydroxybutanoyl-[acyl-carrier protein] + NADP+ <=> Acetoacetyl-[acp] + NADPH + H+ (R04533, EC 1.1.1.100). Catalysed by 3-oxoacyl-[acyl-carrier protein] reductase: DRW48_03305, DRW48_04650, DRW48_11170, DRW48_11280, DRW48_13985, fabG (DRW48_15145).
Step 3: (3R)-3-Hydroxybutanoyl-[acyl-carrier protein] => But-2-enoyl-[acyl-carrier protein]. (3R)-3-Hydroxybutanoyl-[acyl-carrier protein] <=> But-2-enoyl-[acyl-carrier protein] + H2O (R04428, EC 4.2.1.59). Catalysed by 3-hydroxyacyl-[acyl-carrier protein] dehydratase / trans-2-decenoyl-[acyl-carrier protein] isomerase: DRW48_15560; 3-hydroxyacyl-[acyl-carrier-protein] dehydratase: fabZ (DRW48_10720).
Step 4: But-2-enoyl-[acyl-carrier protein] => Butyryl-[acp]. Butyryl-[acp] + NAD+ <=> But-2-enoyl-[acyl-carrier protein] + NADH + H+ (R04429, EC 1.3.1.9). Catalysed by enoyl-[acyl-carrier protein] reductase I: DRW48_09235, DRW48_15570. Alternatively: Butyryl-[acp] + NADP+ <=> But-2-enoyl-[acyl-carrier protein] + NADPH + H+ (R04430, EC 1.3.1.10). Catalysed by enoyl-[acyl-carrier protein] reductase I: DRW48_09235, DRW48_15570.
Step 5: Butyryl-[acp] + Malonyl-[acyl-carrier protein] => 3-Oxohexanoyl-[acp]. Butyryl-[acp] + Malonyl-[acyl-carrier protein] <=> 3-Oxohexanoyl-[acp] + CO2 + Acyl-carrier protein (R04952, EC 2.3.1.179, 2.3.1.41). Catalysed by 3-oxoacyl-[acyl-carrier-protein] synthase I: DRW48_15565; 3-oxoacyl-[acyl-carrier-protein] synthase II: fabF.
Step 6: 3-Oxohexanoyl-[acp] => (3R)-3-Hydroxyhexanoyl-[acyl-carrier protein]. (3R)-3-Hydroxyhexanoyl-[acyl-carrier protein] + NADP+ <=> 3-Oxohexanoyl-[acp] + NADPH + H+ (R04953, EC 1.1.1.100). Catalysed by 3-oxoacyl-[acyl-carrier protein] reductase: DRW48_03305, DRW48_04650, DRW48_11170, DRW48_11280, DRW48_13985, fabG.
Step 7: (3R)-3-Hydroxyhexanoyl-[acyl-carrier protein] => trans-Hex-2-enoyl-[acp]. (3R)-3-Hydroxyhexanoyl-[acyl-carrier protein] <=> trans-Hex-2-enoyl-[acp] + H2O (R04954, EC 4.2.1.59). Catalysed by 3-hydroxyacyl-[acyl-carrier protein] dehydratase / trans-2-decenoyl-[acyl-carrier protein] isomerase: DRW48_15560; 3-hydroxyacyl-[acyl-carrier-protein] dehydratase: fabZ.
Step 8: trans-Hex-2-enoyl-[acp] => Hexanoyl-[acp]. Hexanoyl-[acp] + NAD+ <=> trans-Hex-2-enoyl-[acp] + NADH + H+ (R04955, EC 1.3.1.9). Catalysed by enoyl-[acyl-carrier protein] reductase I: DRW48_09235, DRW48_15570. Alternatively: Hexanoyl-[acp] + NADP+ <=> trans-Hex-2-enoyl-[acp] + NADPH + H+ (R04956, EC 1.3.1.10). Catalysed by enoyl-[acyl-carrier protein] reductase I: DRW48_09235, DRW48_15570.
Step 9: Hexanoyl-[acp] + Malonyl-[acyl-carrier protein] => 3-Oxooctanoyl-[acp]. Hexanoyl-[acp] + Malonyl-[acyl-carrier protein] <=> 3-Oxooctanoyl-[acp] + CO2 + Acyl-carrier protein (R04957, EC 2.3.1.179, 2.3.1.41). Catalysed by 3-oxoacyl-[acyl-carrier-protein] synthase I: DRW48_15565; 3-oxoacyl-[acyl-carrier-protein] synthase II: fabF.
Step 10: 3-Oxooctanoyl-[acp] => (3R)-3-Hydroxyoctanoyl-[acyl-carrier protein]. (3R)-3-Hydroxyoctanoyl-[acyl-carrier protein] + NADP+ <=> 3-Oxooctanoyl-[acp] + NADPH + H+ (R04536, EC 1.1.1.100). Catalysed by 3-oxoacyl-[acyl-carrier protein] reductase: DRW48_03305, DRW48_04650, DRW48_11170, DRW48_11280, DRW48_13985, fabG.
Step 11: (3R)-3-Hydroxyoctanoyl-[acyl-carrier protein] => trans-Oct-2-enoyl-[acp]. (3R)-3-Hydroxyoctanoyl-[acyl-carrier protein] <=> trans-Oct-2-enoyl-[acp] + H2O (R04537, EC 4.2.1.59). Catalysed by 3-hydroxyacyl-[acyl-carrier protein] dehydratase / trans-2-decenoyl-[acyl-carrier protein] isomerase: DRW48_15560; 3-hydroxyacyl-[acyl-carrier-protein] dehydratase: fabZ.
Step 12: trans-Oct-2-enoyl-[acp] => Octanoyl-[acp]. Octanoyl-[acp] + NAD+ <=> trans-Oct-2-enoyl-[acp] + NADH + H+ (R04958, EC 1.3.1.9). Catalysed by enoyl-[acyl-carrier protein] reductase I: DRW48_09235, DRW48_15570. Alternatively: Octanoyl-[acp] + NADP+ <=> trans-Oct-2-enoyl-[acp] + NADPH + H+ (R04959, EC 1.3.1.10). Catalysed by enoyl-[acyl-carrier protein] reductase I: DRW48_09235, DRW48_15570.
Step 13: Octanoyl-[acp] + Malonyl-[acyl-carrier protein] => 3-Oxodecanoyl-[acp]. Octanoyl-[acp] + Malonyl-[acyl-carrier protein] <=> 3-Oxodecanoyl-[acp] + CO2 + Acyl-carrier protein (R04960, EC 2.3.1.179, 2.3.1.41). Catalysed by 3-oxoacyl-[acyl-carrier-protein] synthase I: DRW48_15565; 3-oxoacyl-[acyl-carrier-protein] synthase II: fabF.
Step 14: 3-Oxodecanoyl-[acp] => (3R)-3-Hydroxydecanoyl-[acyl-carrier protein]. (3R)-3-Hydroxydecanoyl-[acyl-carrier protein] + NADP+ <=> 3-Oxodecanoyl-[acp] + NADPH (R04534, EC 1.1.1.100). Catalysed by 3-oxoacyl-[acyl-carrier protein] reductase: DRW48_03305, DRW48_04650, DRW48_11170, DRW48_11280, DRW48_13985, fabG.
Step 15: (3R)-3-Hydroxydecanoyl-[acyl-carrier protein] => trans-Dec-2-enoyl-[acp]. (3R)-3-Hydroxydecanoyl-[acyl-carrier protein] <=> trans-Dec-2-enoyl-[acp] + H2O (R04535, EC 4.2.1.59). Catalysed by 3-hydroxyacyl-[acyl-carrier protein] dehydratase / trans-2-decenoyl-[acyl-carrier protein] isomerase: DRW48_15560; 3-hydroxyacyl-[acyl-carrier-protein] dehydratase: fabZ.
Step 16: trans-Dec-2-enoyl-[acp] => Decanoyl-[acp]. Decanoyl-[acp] + NAD+ <=> trans-Dec-2-enoyl-[acp] + NADH + H+ (R04961, EC 1.3.1.9). Catalysed by enoyl-[acyl-carrier protein] reductase I: DRW48_09235, DRW48_15570. Alternatively: Decanoyl-[acp] + NADP+ <=> trans-Dec-2-enoyl-[acp] + NADPH + H+ (R04962, EC 1.3.1.10). Catalysed by enoyl-[acyl-carrier protein] reductase I: DRW48_09235, DRW48_15570.
Step 17: Decanoyl-[acp] + Malonyl-[acyl-carrier protein] => 3-Oxododecanoyl-[acp]. Decanoyl-[acp] + Malonyl-[acyl-carrier protein] <=> 3-Oxododecanoyl-[acp] + CO2 + Acyl-carrier protein (R04963, EC 2.3.1.179, 2.3.1.41). Catalysed by 3-oxoacyl-[acyl-carrier-protein] synthase I: DRW48_15565; 3-oxoacyl-[acyl-carrier-protein] synthase II: fabF.
Step 18: 3-Oxododecanoyl-[acp] => (3R)-3-Hydroxydodecanoyl-[acyl-carrier protein]. (3R)-3-Hydroxydodecanoyl-[acyl-carrier protein] + NADP+ <=> 3-Oxododecanoyl-[acp] + NADPH + H+ (R04964, EC 1.1.1.100). Catalysed by 3-oxoacyl-[acyl-carrier protein] reductase: DRW48_03305, DRW48_04650, DRW48_11170, DRW48_11280, DRW48_13985, fabG.
Step 19: (3R)-3-Hydroxydodecanoyl-[acyl-carrier protein] => trans-Dodec-2-enoyl-[acp]. (3R)-3-Hydroxydodecanoyl-[acyl-carrier protein] <=> trans-Dodec-2-enoyl-[acp] + H2O (R04965, EC 4.2.1.59). Catalysed by 3-hydroxyacyl-[acyl-carrier protein] dehydratase / trans-2-decenoyl-[acyl-carrier protein] isomerase: DRW48_15560; 3-hydroxyacyl-[acyl-carrier-protein] dehydratase: fabZ.
Step 20: trans-Dodec-2-enoyl-[acp] => Dodecanoyl-[acyl-carrier protein]. Dodecanoyl-[acyl-carrier protein] + NAD+ <=> trans-Dodec-2-enoyl-[acp] + NADH + H+ (R04724, EC 1.3.1.9). Catalysed by enoyl-[acyl-carrier protein] reductase I: DRW48_09235, DRW48_15570. Alternatively: Dodecanoyl-[acyl-carrier protein] + NADP+ <=> trans-Dodec-2-enoyl-[acp] + NADPH + H+ (R04725, EC 1.3.1.10). Catalysed by enoyl-[acyl-carrier protein] reductase I: DRW48_09235, DRW48_15570.
Step 21: Dodecanoyl-[acyl-carrier protein] + Malonyl-[acyl-carrier protein] => 3-Oxotetradecanoyl-[acp]. Dodecanoyl-[acyl-carrier protein] + Malonyl-[acyl-carrier protein] <=> 3-Oxotetradecanoyl-[acp] + CO2 + Acyl-carrier protein (R04726, EC 2.3.1.179, 2.3.1.41). Catalysed by 3-oxoacyl-[acyl-carrier-protein] synthase I: DRW48_15565; 3-oxoacyl-[acyl-carrier-protein] synthase II: fabF.
Step 22: 3-Oxotetradecanoyl-[acp] => (3R)-3-Hydroxytetradecanoyl-[acyl-carrier protein]. (3R)-3-Hydroxytetradecanoyl-[acyl-carrier protein] + NADP+ <=> 3-Oxotetradecanoyl-[acp] + NADPH + H+ (R04566, EC 1.1.1.100). Catalysed by 3-oxoacyl-[acyl-carrier protein] reductase: DRW48_03305, DRW48_04650, DRW48_11170, DRW48_11280, DRW48_13985, fabG.
Step 23: (3R)-3-Hydroxytetradecanoyl-[acyl-carrier protein] => trans-Tetradec-2-enoyl-[acp]. (3R)-3-Hydroxytetradecanoyl-[acyl-carrier protein] <=> trans-Tetradec-2-enoyl-[acp] + H2O (R04568, EC 4.2.1.59). Catalysed by 3-hydroxyacyl-[acyl-carrier protein] dehydratase / trans-2-decenoyl-[acyl-carrier protein] isomerase: DRW48_15560; 3-hydroxyacyl-[acyl-carrier-protein] dehydratase: fabZ.
Step 24: trans-Tetradec-2-enoyl-[acp] => Tetradecanoyl-[acp]. Tetradecanoyl-[acp] + NAD+ <=> trans-Tetradec-2-enoyl-[acp] + NADH + H+ (R04966, EC 1.3.1.9). Catalysed by enoyl-[acyl-carrier protein] reductase I: DRW48_09235, DRW48_15570. Alternatively: Tetradecanoyl-[acp] + NADP+ <=> trans-Tetradec-2-enoyl-[acp] + NADPH + H+ (R04967, EC 1.3.1.10). Catalysed by enoyl-[acyl-carrier protein] reductase I: DRW48_09235, DRW48_15570.
Step 25: Tetradecanoyl-[acp] + Malonyl-[acyl-carrier protein] => 3-Oxohexadecanoyl-[acp]. Tetradecanoyl-[acp] + Malonyl-[acyl-carrier protein] <=> 3-Oxohexadecanoyl-[acp] + CO2 + Acyl-carrier protein (R04968, EC 2.3.1.179, 2.3.1.41). Catalysed by 3-oxoacyl-[acyl-carrier-protein] synthase I: DRW48_15565; 3-oxoacyl-[acyl-carrier-protein] synthase II: fabF.
Step 26: 3-Oxohexadecanoyl-[acp] => (3R)-3-Hydroxypalmitoyl-[acyl-carrier protein]. (3R)-3-Hydroxypalmitoyl-[acyl-carrier protein] + NADP+ <=> 3-Oxohexadecanoyl-[acp] + NADPH + H+ (R04543, EC 1.1.1.100). Catalysed by 3-oxoacyl-[acyl-carrier protein] reductase: DRW48_03305, DRW48_04650, DRW48_11170, DRW48_11280, DRW48_13985, fabG.
Step 27: (3R)-3-Hydroxypalmitoyl-[acyl-carrier protein] => trans-Hexadec-2-enoyl-[acp]. (3R)-3-Hydroxypalmitoyl-[acyl-carrier protein] <=> trans-Hexadec-2-enoyl-[acp] + H2O (R04544, EC 4.2.1.59). Catalysed by 3-hydroxyacyl-[acyl-carrier protein] dehydratase / trans-2-decenoyl-[acyl-carrier protein] isomerase: DRW48_15560; 3-hydroxyacyl-[acyl-carrier-protein] dehydratase: fabZ.
Step 28: trans-Hexadec-2-enoyl-[acp] => Hexadecanoyl-[acp]. Hexadecanoyl-[acp] + NAD+ <=> trans-Hexadec-2-enoyl-[acp] + NADH + H+ (R04969, EC 1.3.1.9). Catalysed by enoyl-[acyl-carrier protein] reductase I: DRW48_09235, DRW48_15570. Alternatively: Hexadecanoyl-[acp] + NADP+ <=> trans-Hexadec-2-enoyl-[acp] + NADPH + H+ (R04970, EC 1.3.1.10). Catalysed by enoyl-[acyl-carrier protein] reductase I: DRW48_09235, DRW48_15570.

## beta-Oxidation (module M00087, complete in this genome)
Step 1: Palmitoyl-CoA => trans-Hexadec-2-enoyl-CoA. Palmitoyl-CoA + FAD <=> trans-Hexadec-2-enoyl-CoA + FADH2 (R01279, EC 1.3.8.7). Catalysed by acyl-CoA dehydrogenase: DRW48_03085, DRW48_06100.
Step 2: trans-Hexadec-2-enoyl-CoA <=> (S)-3-Hydroxyhexadecanoyl-CoA. (S)-3-Hydroxyhexadecanoyl-CoA <=> trans-Hexadec-2-enoyl-CoA + H2O (R04738, EC 4.2.1.17). Catalysed by 3-hydroxyacyl-CoA dehydrogenase / enoyl-CoA hydratase / 3-hydroxybutyryl-CoA epimerase: DRW48_04910.
Step 3: (S)-3-Hydroxyhexadecanoyl-CoA <=> 3-Oxopalmitoyl-CoA. (S)-3-Hydroxyhexadecanoyl-CoA + NAD+ <=> 3-Oxopalmitoyl-CoA + NADH + H+ (R04737, EC 1.1.1.35). Catalysed by 3-hydroxyacyl-CoA dehydrogenase / enoyl-CoA hydratase / 3-hydroxybutyryl-CoA epimerase: DRW48_04910; 3-hydroxyacyl-CoA dehydrogenase: DRW48_13045.
Step 4: 3-Oxopalmitoyl-CoA <=> Tetradecanoyl-CoA + Acetyl-CoA. Reaction R03991.
Step 5: Tetradecanoyl-CoA => trans-Tetradec-2-enoyl-CoA. Tetradecanoyl-CoA + FAD <=> trans-Tetradec-2-enoyl-CoA + FADH2 (R03990, EC 1.3.8.7). Catalysed by acyl-CoA dehydrogenase: DRW48_03085, DRW48_06100.
Step 6: trans-Tetradec-2-enoyl-CoA <=> (S)-3-Hydroxytetradecanoyl-CoA. (S)-3-Hydroxytetradecanoyl-CoA <=> trans-Tetradec-2-enoyl-CoA + H2O (R04740, EC 4.2.1.17). Catalysed by 3-hydroxyacyl-CoA dehydrogenase / enoyl-CoA hydratase / 3-hydroxybutyryl-CoA epimerase: DRW48_04910.
Step 7: (S)-3-Hydroxytetradecanoyl-CoA <=> 3-Oxotetradecanoyl-CoA. (S)-3-Hydroxytetradecanoyl-CoA + NAD+ <=> 3-Oxotetradecanoyl-CoA + NADH (R04739, EC 1.1.1.35). Catalysed by 3-hydroxyacyl-CoA dehydrogenase / enoyl-CoA hydratase / 3-hydroxybutyryl-CoA epimerase: DRW48_04910; 3-hydroxyacyl-CoA dehydrogenase: DRW48_13045.
Step 8: 3-Oxotetradecanoyl-CoA <=> Lauroyl-CoA + Acetyl-CoA. Reaction R03858.
Step 9: Lauroyl-CoA => 2-trans-Dodecenoyl-CoA. Lauroyl-CoA + FAD <=> 2-trans-Dodecenoyl-CoA + FADH2 (R03857, EC 1.3.8.7). Catalysed by acyl-CoA dehydrogenase: DRW48_03085, DRW48_06100.
Step 10: 2-trans-Dodecenoyl-CoA <=> (S)-3-Hydroxydodecanoyl-CoA. (S)-3-Hydroxydodecanoyl-CoA <=> 2-trans-Dodecenoyl-CoA + H2O (R04170, EC 4.2.1.17). Catalysed by 3-hydroxyacyl-CoA dehydrogenase / enoyl-CoA hydratase / 3-hydroxybutyryl-CoA epimerase: DRW48_04910.
Step 11: (S)-3-Hydroxydodecanoyl-CoA <=> 3-Oxododecanoyl-CoA. (S)-3-Hydroxydodecanoyl-CoA + NAD+ <=> 3-Oxododecanoyl-CoA + NADH + H+ (R04741, EC 1.1.1.35). Catalysed by 3-hydroxyacyl-CoA dehydrogenase / enoyl-CoA hydratase / 3-hydroxybutyryl-CoA epimerase: DRW48_04910; 3-hydroxyacyl-CoA dehydrogenase: DRW48_13045.
Step 12: 3-Oxododecanoyl-CoA <=> Decanoyl-CoA + Acetyl-CoA. Reaction R04742.
Step 13: Decanoyl-CoA => trans-Dec-2-enoyl-CoA. Decanoyl-CoA + FAD <=> trans-Dec-2-enoyl-CoA + FADH2 (R04754, EC 1.3.8.7). Catalysed by acyl-CoA dehydrogenase: DRW48_03085, DRW48_06100.
Step 14: trans-Dec-2-enoyl-CoA <=> (S)-Hydroxydecanoyl-CoA. (S)-Hydroxydecanoyl-CoA <=> trans-Dec-2-enoyl-CoA + H2O (R04744, EC 4.2.1.17). Catalysed by 3-hydroxyacyl-CoA dehydrogenase / enoyl-CoA hydratase / 3-hydroxybutyryl-CoA epimerase: DRW48_04910.
Step 15: (S)-Hydroxydecanoyl-CoA <=> 3-Oxodecanoyl-CoA. (S)-Hydroxydecanoyl-CoA + NAD+ <=> 3-Oxodecanoyl-CoA + NADH + H+ (R04743, EC 1.1.1.35). Catalysed by 3-hydroxyacyl-CoA dehydrogenase: DRW48_13045.
Step 16: 3-Oxodecanoyl-CoA <=> Octanoyl-CoA + Acetyl-CoA. Reaction R03778.
Step 17: Octanoyl-CoA => trans-Oct-2-enoyl-CoA. Octanoyl-CoA + FAD <=> trans-Oct-2-enoyl-CoA + FADH2 (R03777, EC 1.3.8.7). Catalysed by acyl-CoA dehydrogenase: DRW48_03085, DRW48_06100.
Step 18: trans-Oct-2-enoyl-CoA <=> (S)-3-Hydroxyoctanoyl-CoA. (S)-3-Hydroxyoctanoyl-CoA <=> trans-Oct-2-enoyl-CoA + H2O (R04746, EC 4.2.1.17). Catalysed by 3-hydroxyacyl-CoA dehydrogenase / enoyl-CoA hydratase / 3-hydroxybutyryl-CoA epimerase: DRW48_04910.
Step 19: (S)-3-Hydroxyoctanoyl-CoA <=> 3-Oxooctanoyl-CoA. (S)-3-Hydroxyoctanoyl-CoA + NAD+ <=> 3-Oxooctanoyl-CoA + NADH + H+ (R04745, EC 1.1.1.35). Catalysed by 3-hydroxyacyl-CoA dehydrogenase / enoyl-CoA hydratase / 3-hydroxybutyryl-CoA epimerase: DRW48_04910; 3-hydroxyacyl-CoA dehydrogenase: DRW48_13045.
Step 20: 3-Oxooctanoyl-CoA <=> Hexanoyl-CoA + Acetyl-CoA. Reaction R04747.
Step 21: Hexanoyl-CoA => trans-Hex-2-enoyl-CoA. Hexanoyl-CoA + FAD <=> trans-Hex-2-enoyl-CoA + FADH2 (R04751, EC 1.3.8.7). Catalysed by acyl-CoA dehydrogenase: DRW48_03085, DRW48_06100.
Step 22: trans-Hex-2-enoyl-CoA <=> (S)-Hydroxyhexanoyl-CoA. (S)-Hydroxyhexanoyl-CoA <=> trans-Hex-2-enoyl-CoA + H2O (R04749, EC 4.2.1.17). Catalysed by 3-hydroxyacyl-CoA dehydrogenase / enoyl-CoA hydratase / 3-hydroxybutyryl-CoA epimerase: DRW48_04910.
Step 23: (S)-Hydroxyhexanoyl-CoA <=> 3-Oxohexanoyl-CoA. (S)-Hydroxyhexanoyl-CoA + NAD+ <=> 3-Oxohexanoyl-CoA + NADH + H+ (R04748, EC 1.1.1.35). Catalysed by 3-hydroxyacyl-CoA dehydrogenase / enoyl-CoA hydratase / 3-hydroxybutyryl-CoA epimerase: DRW48_04910; 3-hydroxyacyl-CoA dehydrogenase: DRW48_13045.
Step 24: 3-Oxohexanoyl-CoA <=> Butanoyl-CoA + Acetyl-CoA. Acetyl-CoA + Butanoyl-CoA <=> CoA + 3-Oxohexanoyl-CoA (R01177, EC 2.3.1.9). Catalysed by acetyl-CoA C-acetyltransferase: DRW48_04450, DRW48_04920, DRW48_05525, DRW48_11330, DRW48_13050.
Step 25: Butanoyl-CoA <=> Crotonoyl-CoA. Butanoyl-CoA + FAD <=> FADH2 + Crotonoyl-CoA (R01175, EC 1.3.8.7). Catalysed by acyl-CoA dehydrogenase: DRW48_03085, DRW48_06100.
Step 26: Crotonoyl-CoA <=> (S)-3-Hydroxybutanoyl-CoA. (S)-3-Hydroxybutanoyl-CoA <=> Crotonoyl-CoA + H2O (R03026, EC 4.2.1.17). Catalysed by 3-hydroxyacyl-CoA dehydrogenase / enoyl-CoA hydratase / 3-hydroxybutyryl-CoA epimerase: DRW48_04910.
Step 27: (S)-3-Hydroxybutanoyl-CoA <=> Acetoacetyl-CoA. (S)-3-Hydroxybutanoyl-CoA + NAD+ <=> Acetoacetyl-CoA + NADH + H+ (R01975, EC 1.1.1.35). Catalysed by 3-hydroxyacyl-CoA dehydrogenase / enoyl-CoA hydratase / 3-hydroxybutyryl-CoA epimerase: DRW48_04910; 3-hydroxyacyl-CoA dehydrogenase: DRW48_13045.
Step 28: Acetoacetyl-CoA <=> Acetyl-CoA. 2 Acetyl-CoA <=> CoA + Acetoacetyl-CoA (R00238, EC 2.3.1.9). Catalysed by acetyl-CoA C-acetyltransferase: DRW48_04450, DRW48_04920, DRW48_05525, DRW48_11330, DRW48_13050.

## Fatty acid biosynthesis, initiation (module M00082, complete in this genome)
Step 1: Acetyl-CoA => Malonyl-CoA. ATP + Acetyl-CoA + HCO3- <=> ADP + Orthophosphate + Malonyl-CoA (R00742, EC 6.4.1.2). Catalysed by acetyl-CoA carboxylase, biotin carboxylase subunit: accC (DRW48_02255); acetyl-CoA carboxylase carboxyl transferase subunit alpha: DRW48_02950; acetyl-CoA carboxylase carboxyl transferase subunit beta: DRW48_01710; acetyl-CoA carboxylase biotin carboxyl carrier protein: accB (DRW48_02250).
Step 2: Malonyl-CoA => Malonyl-[acyl-carrier protein]. Malonyl-CoA + Acyl-carrier protein <=> CoA + Malonyl-[acyl-carrier protein] (R01626, EC 2.3.1.39). Catalysed by [acyl-carrier-protein] S-malonyltransferase: fabD (DRW48_14325).
Step 3: From the substrate of step 1: Acetyl-CoA => Acetyl-[acyl-carrier protein]. Reaction R01624.
Step 4: Acetyl-[acyl-carrier protein] + Malonyl-[acyl-carrier protein] => Acetoacetyl-[acp]. Reaction R04355 (DRW48_15565, fabF), as in step 1 of module M00083.
* Alternative to steps 3-4: Acetyl-CoA + Malonyl-[acyl-carrier protein] => Acetoacetyl-[acp]. Acetyl-CoA + Malonyl-[acyl-carrier protein] <=> Acetoacetyl-[acp] + CoA + CO2 (R10707, EC 2.3.1.180). Catalysed by 3-oxoacyl-[acyl-carrier-protein] synthase III: DRW48_08900.

## Further reactions
* Hexadecanoic acid => Palmitoyl-CoA. ATP + Hexadecanoic acid + CoA <=> AMP + Palmitoyl-CoA + Diphosphate (R01280, EC 6.2.1.3). Catalysed by long-chain-fatty-acid---CoA ligase: DRW48_03880.
* Hexadecanoyl-[acp] => 3-Oxostearoyl-[acp]. Hexadecanoyl-[acp] + Malonyl-[acyl-carrier protein] <=> 3-Oxostearoyl-[acp] + Acyl-carrier protein + CO2 (R07762, EC 2.3.1.179, 2.3.1.41). Catalysed by 3-oxoacyl-[acyl-carrier-protein] synthase I: DRW48_15565; 3-oxoacyl-[acyl-carrier-protein] synthase II: fabF.
* 3-Oxostearoyl-[acp] => (3R)-3-Hydroxyoctadecanoyl-[acyl-carrier protein]. 3-Oxostearoyl-[acp] + NADPH + H+ <=> (3R)-3-Hydroxyoctadecanoyl-[acyl-carrier protein] + NADP+ (R07763, EC 1.1.1.100). Catalysed by 3-oxoacyl-[acyl-carrier protein] reductase: DRW48_03305, DRW48_04650, DRW48_11170, DRW48_11280, DRW48_13985, fabG.
* (3R)-3-Hydroxyoctadecanoyl-[acyl-carrier protein] => (2E)-Octadecenoyl-[acp]. (3R)-3-Hydroxyoctadecanoyl-[acyl-carrier protein] <=> (2E)-Octadecenoyl-[acp] + H2O (R07764, EC 2.3.1.-, 4.2.1.-). Catalysed by 3-hydroxyacyl-[acyl-carrier-protein] dehydratase: fabZ.
* (2E)-Octadecenoyl-[acp] => Octadecanoyl-[acyl-carrier protein]. (2E)-Octadecenoyl-[acp] + NADH + H+ <=> Octadecanoyl-[acyl-carrier protein] + NAD+ (R07765, EC 1.3.1.9). Catalysed by enoyl-[acyl-carrier protein] reductase I: DRW48_09235, DRW48_15570.

## Modules complete in this genome
* beta-Oxidation, acyl-CoA synthesis (M00086)
* Fatty acid biosynthesis, initiation (M00082)
* Fatty acid biosynthesis, elongation (M00083)
* beta-Oxidation (M00087)
